One subsystem of Phenylobacterium-zucineum (paromita98/RECONSTRUCTION-OF-GENOME-SCALE-METABOLIC-MODEL), a genome-scale metabolic model of Phenylobacterium zucineum: 8 reactions and 3 genes.

1. L-Glutamate 5-semialdehyde:NAD+ oxidoreductase, EC 1.2.1.88, 1.5.1.12
   H2O + NAD + L-Glutamate5-semialdehyde -> 2 H+ + NADH + L-Glutamate  (cytosol)
   Genes: NC_011144_1_2827563_2826121 or NC_011144_1_3263137_3261725 or NC_011144_1_338155_341175

2. L-glutamate 5-semialdehyde dehydratase (spontaneous)
   L-Glutamate5-semialdehyde -> H+ + H2O + 1-Pyrroline-5-carboxylate  (cytosol)

3. (S)-1-pyrroline-5-carboxylate:NAD+ oxidoreductase, EC 1.2.1.88, 1.5.1.12
   2 H2O + NAD + 1-Pyrroline-5-carboxylate -> H+ + NADH + L-Glutamate  (cytosol)
   Genes: NC_011144_1_2827563_2826121 or NC_011144_1_3263137_3261725 or NC_011144_1_338155_341175

4. (S)-1-pyrroline-5-carboxylate:NADP+ oxidoreductase, EC 1.2.1.88, 1.5.1.12
   2 H2O + NADP + 1-Pyrroline-5-carboxylate -> H+ + L-Glutamate + NADPH  (cytosol)
   Genes: NC_011144_1_2827563_2826121 or NC_011144_1_3263137_3261725 or NC_011144_1_338155_341175

5. L-1-Pyrroline-3-hydroxy-5-carboxylate:NAD+ oxidoreductase, EC 1.2.1.88, 1.5.1.12
   2 H2O + NAD + 3-Hydroxy-L-1-pyrroline-5-carboxylate <-> H+ + NADH + 4-Hydroxy-L-glutamate  (cytosol)
   Genes: NC_011144_1_2827563_2826121 or NC_011144_1_3263137_3261725 or NC_011144_1_338155_341175

6. L-1-Pyrroline-3-hydroxy-5-carboxylate:NADP+ oxidoreductase, EC 1.2.1.88, 1.5.1.12
   2 H2O + NADP + 3-Hydroxy-L-1-pyrroline-5-carboxylate <-> H+ + NADPH + 4-Hydroxy-L-glutamate  (cytosol)
   Genes: NC_011144_1_2827563_2826121 or NC_011144_1_3263137_3261725 or NC_011144_1_338155_341175

7. L-erythro-4-Hydroxyglutamate:NAD+ oxidoreductase, EC 1.5.5.2
   2 H+ + NADH + 4-Hydroxy-L-glutamate <-> H2O + NAD + L-4-Hydroxyglutamatesemialdehyde  (cytosol)
   Genes: NC_011144_1_2827563_2826121 or NC_011144_1_3263137_3261725 or NC_011144_1_338155_341175

8. proline oxidase, EC 1.5.5.2
   L-Proline + Ubiquinone-8 -> H+ + 1-Pyrroline-5-carboxylate + Ubiquinol-8  (cytosol)
   Genes: NC_011144_1_338155_341175

Subsystem: L-proline degradation I